One subsystem of bin89.mdl (vicru93/Community-scale-metabolic-modelling-in-AD), a genome-scale metabolic model of an organism or community that the file does not name: 3 reactions and 2 genes.
The model file names no subsystems; reactions are grouped by the subsystem or pathway that their identifiers have in BiGG, VMH, KEGG or MetaCyc, so a group may be only a fragment of its pathway.

1. Nucleoside triphosphate pyrophosphorylase (dttp), EC 3.6.1.-
   H2O + TTP → PPi + 2 H+ + dTMP  (cytosol)
   Genes: bin89.fa_assembly.RAST.CDS.2140_mRNA and bin89.fa_assembly.RAST.CDS.2140

2. ATP aminohydrolase, EC 3.5.4.18
   H2O + ATP + H+ → NH3 + ITP  (cytosol)

3. ribonucleoside-diphosphate reductase (CDP) (glutaredoxin)
   glutaredoxin (reduced) + CDP → glutaredoxin (oxidized) + H2O + dCDP  (cytosol)

Genes: bin89.fa_assembly.RAST.CDS.2140_mRNA, bin89.fa_assembly.RAST.CDS.2140

Subsystem: Nucleotide Salvage Pathway